Citrate cycle (TCA cycle) in Nostoc punctiforme (strain ATCC 29133 / PCC 73102)
Subsystem of Path2Models BMID000000140371, a genome-scale metabolic model of Nostoc punctiforme (strain ATCC 29133 / PCC 73102). It holds 25 reactions and 32 genes.
The model assigns no subsystems; reactions are grouped by the KEGG pathway of their KEGG reaction, so a group may be only a fragment of its pathway. Arrows are two-way because the pipeline did not curate directions.

- H(+) + oxalatosuccinate(3-) <=> CO(2) + 2-oxoglutarate in the intracellular. oxalosuccinate carboxy-lyase (2-oxoglutarate-forming) (EC 1.1.1.41, 1.1.1.42, 4.1.1.-), encoded by Npun_R5474 or MetaCyc_GJNP_5339_MONOMER.
- NAD(+) + isocitrate(3-) <=> NADH(2-) + CO(2) + 2-oxoglutarate in the intracellular. Isocitrate:NAD+ oxidoreductase (decarboxylating) (EC 1.1.1.286, 1.1.1.41), encoded by Npun_R5474.
- 2 H(+) + CO(2) + 2 reduced ferredoxin + succinyl-CoA(5-) <=> CoA + 2 oxidized ferredoxin + 2-oxoglutarate in the intracellular. 2-oxoglutarate:ferredoxin oxidoreductase (decarboxylating) (EC 1.2.7.3), encoded by Npun_F3162 or Npun_R4179.
- 2 H(+) + 2-oxoglutarate + Thiamine diphosphate <=> CO(2) + 3-Carboxy-1-hydroxypropyl-ThPP in the intracellular. R00621 (EC 1.2.4.2), encoded by Npun_F3162 or Npun_R4179.
- [Dihydrolipoyllysine-residue succinyltransferase] S-succinyldihydrolipoyllysine + Thiamine diphosphate <=> 3-Carboxy-1-hydroxypropyl-ThPP + Enzyme N6-(lipoyl)lysine in the intracellular. R03316 (EC 1.2.4.2), encoded by Npun_F3162 or Npun_R4179.
- H(+) + [Dihydrolipoyllysine-residue acetyltransferase] S-acetyldihydrolipoyllysine + Thiamine diphosphate <=> 2-Hydroxyethyl-ThPP + Enzyme N6-(lipoyl)lysine in the intracellular. R03270 (EC 1.2.4.1), encoded by Npun_F3160 or Npun_F3161 or Npun_F3849 or Npun_F5580 or Npun_F2126 or Npun_F6414 or Npun_R4179.
- H(+) + H(+) + pyruvate + Thiamine diphosphate <=> CO(2) + 2-Hydroxyethyl-ThPP in the intracellular. pyruvate:thiamin diphosphate acetaldehydetransferase (decarboxylating) (EC 1.2.4.1, 2.2.1.6, 4.1.1.1), encoded by Npun_F2126 or Npun_F3160 or Npun_F3161 or Npun_F3849 or Npun_F5580 or Npun_F1890 or Npun_F2094 or Npun_R1735 or Npun_R4630 or Npun_F6414 or Npun_R4179 or MetaCyc_GJNP_3062_MONOMER or MetaCyc_GJNP_3063_MONOMER or MetaCyc_GJNP_3719_MONOMER or MetaCyc_GJNP_5444_MONOMER.
- H(+) + CO(2) + reduced ferredoxin + acetyl-CoA(4-) <=> CoA + oxidized ferredoxin + pyruvate in the intracellular. pyruvate:ferredoxin 2-oxidoreductase (CoA-acetylating) (EC 1.2.7.-, 1.2.7.1), encoded by Npun_F3160 or Npun_F3161 or Npun_F3849 or Npun_F5580 or Npun_F6414 or Npun_R4179 or Npun_R4132.
- CO(2) + ADP + phosphoenolpyruvate <=> ATP + oxaloacetate in the intracellular. ATP:oxaloacetate carboxy-lyase (transphosphorylating;phosphoenolpyruvate-forming) (EC 4.1.1.49), encoded by Npun_F5459.
- H2O + acetyl-CoA(4-) + oxaloacetate <=> H(+) + CoA + citrate in the intracellular. acetyl-CoA:oxaloacetate C-acetyltransferase (thioester-hydrolysing) (EC 2.3.3.1, 2.3.3.3, 4.1.3.7), encoded by Npun_R5627 or MetaCyc_GJNP_5491_MONOMER.
- H2O + cis-aconitate(3-) <=> citrate in the intracellular. citrate hydro-lyase (cis-aconitate-forming) (EC 4.2.1.3, 4.2.1.4), encoded by Npun_F1921 or MetaCyc_GJNP_1878_MONOMER.
- CoA + citrate + ATP <=> acetyl-CoA(4-) + oxaloacetate + ADP + phosphate in the intracellular. acetyl-CoA:oxaloacetate C-acetyltransferase [(pro-S)-carboxymethyl-forming, ADP-phosphorylating] (EC 2.3.3.8, 4.1.3.6), encoded by Npun_R5627.
- dihydrolipoylprotein + acetyl-CoA(4-) <=> CoA + [Dihydrolipoyllysine-residue acetyltransferase] S-acetyldihydrolipoyllysine in the intracellular. acetyl-CoA:enzyme N6-(dihydrolipoyl)lysine S-acetyltransferase (EC 2.3.1.12), encoded by Npun_F6414 or Npun_F2126 or Npun_F3160 or Npun_F3161 or Npun_F3849 or Npun_F5580 or Npun_R4179.
- H(+) + NADH(2-) + oxaloacetate <=> NAD(+) + (S)-malate in the intracellular. (S)-malate:NAD+ oxidoreductase (EC 1.1.1.299, 1.1.1.37, 1.1.1.38), encoded by Npun_R3934 or MetaCyc_GJNP_3804_MONOMER.
- H2O + fumarate(2-) <=> (S)-malate in the intracellular. (S)-malate hydro-lyase (fumarate-forming) (EC 4.2.1.2), encoded by Npun_F2551 or MetaCyc_GJNP_2470_MONOMER.
- H(+) + NADH(2-) + Enzyme N6-(lipoyl)lysine <=> dihydrolipoylprotein + NAD(+) in the intracellular. enzyme N6-(dihydrolipoyl)lysine:NAD+ oxidoreductase (EC 1.8.1.4), encoded by Npun_R4179 or Npun_F3162 or Npun_F2126 or Npun_F3160 or Npun_F3161 or Npun_F3849 or Npun_F5580 or Npun_F6414.
- dihydrolipoylprotein + succinyl-CoA(5-) <=> CoA + [Dihydrolipoyllysine-residue succinyltransferase] S-succinyldihydrolipoyllysine in the intracellular. succinyl-CoA:enzyme N6-(dihydrolipoyl)lysine S-succinyltransferase (EC 2.3.1.61), encoded by Npun_F3162 or Npun_R4179.
- H(+) + oxaloacetate + GTP <=> CO(2) + GDP(2-) + phosphoenolpyruvate in the intracellular. GTP:oxaloacetate carboxy-lyase (adding GTP;phosphoenolpyruvate-forming) (EC 4.1.1.32), encoded by Npun_F5459.
- H(+) + CO(2) + phosphoenolpyruvate + IDP <=> ITP(3-) + oxaloacetate in the intracellular. ITP:oxaloacetate carboxy-lyase (adding ITP; phosphoenolpyruvate-forming) (EC 4.1.1.32, 4.1.1.49), encoded by Npun_F5459.
- H(+) + phosphate + IDP + succinyl-CoA(5-) <=> CoA + succinate(2-) + ITP(3-) in the intracellular. Succinate:CoA ligase (IDP-forming) (EC 6.2.1.4), encoded by Npun_F5183 or Npun_F5184.
- ADP + phosphate + succinyl-CoA(5-) <=> CoA + succinate(2-) + ATP in the intracellular. Succinate:CoA ligase (ADP-forming) (EC 6.2.1.4, 6.2.1.5), encoded by Npun_F5183 or Npun_F5184.
- H(+) + CoA + succinate(2-) + GTP <=> GDP(2-) + phosphate + succinyl-CoA(5-) in the intracellular. Succinate:CoA ligase (GDP-forming) (EC 6.2.1.4), encoded by Npun_F5183 or Npun_F5184.
- succinate(2-) + Ubiquinone <=> Ubiquinol + fumarate(2-) in the intracellular. Succinate:ubiquinone oxidoreductase (EC 1.3.5.1), encoded by Npun_F5945 or Npun_R2767.
- H(+) + oxalatosuccinate(3-) + NADPH <=> NADP(+) + isocitrate(3-) in the intracellular. Isocitrate:NADP+ oxidoreductase (EC 1.1.1.42), encoded by Npun_R5474.
- H2O + cis-aconitate(3-) <=> isocitrate(3-) in the intracellular. isocitrate hydro-lyase (cis-aconitate-forming) (EC 4.2.1.3), encoded by Npun_F1921.